One subsystem of 796_or_mb1_mdr_rdr_dp_mb2_lib_bz_fix (JorgeAEP/JorgeEspejel_MasterThesis), a genome-scale metabolic model of an organism or community that the file does not name: 19 reactions and 3 genes.
The model file names no subsystems; reactions are grouped by the subsystem or pathway that their identifiers have in BiGG, VMH, KEGG or MetaCyc, so a group may be only a fragment of its pathway.

- 5-Amino-2-oxopentanoate <=> 1-Pyrroline-2-carboxylate + H2O + H+ in the cytosol. 1 Pyrroline 2 carboxylate cyclation, spontaneous (no gene).
- L alaninylhistidine + H2O => L-Alanine + L-Histidine in the cytosol. Aminopeptidase  Ala His, encoded by CPMLCC_00155 or CPMLCC_00912.
- L alaninylleucine + H2O => L-Alanine + L-Leucine in the cytosol. Aminopeptidase  Ala Leu, encoded by CPMLCC_00155 or CPMLCC_00912.
- H2O + Leucylleucine <=> 2 L-Leucine in the cytosol. Hydrolysis of Leucylleucine in the small intestine for cellular uptake (EC 3.4.13), encoded by CPMLCC_00155 or CPMLCC_00912.
- L alaninylthreonine + H2O => L-Alanine + L-Threonine in the cytosol. Aminopeptidase  Ala Thr, encoded by CPMLCC_00155 or CPMLCC_00912.
- L alaninyltryptophan + H2O => L-Alanine + L-Tryptophan in the cytosol. Aminopeptidase  Ala Trp, encoded by CPMLCC_00155 or CPMLCC_00912.
- L glycinylglutamine + H2O => L-Glutamine + Glycine in the cytosol. Aminopeptidase  Gly Gln, encoded by CPMLCC_00155 or CPMLCC_00912.
- L glycinylglutamate + H2O => L-Glutamate + Glycine in the cytosol. Aminopeptidase  Gly Glu, encoded by CPMLCC_00155 or CPMLCC_00912.
- L Glycinylmethionine + H2O => Glycine + L-Methionine in the cytosol. Aminopeptidase  Gly Met, encoded by CPMLCC_00155 or CPMLCC_00912.
- L glycinylserine + H2O => Glycine + L-Serine in the cytosol. Aminopeptidase  Gly Ser, encoded by CPMLCC_00155 or CPMLCC_00912.
- H2O + L histidinylglycine => Glycine + L-Histidine in the cytosol. Aminopeptidase  His Gly, encoded by CPMLCC_00155 or CPMLCC_00912.
- H2O + L histidinylhistidine => 2 L-Histidine in the cytosol. Aminopeptidase  His His, encoded by CPMLCC_00155 or CPMLCC_00912.
- Beta Alaninamide + H2O => Beta-Alanine + Ammonium in the cytosol. Beta Alaninamide amidohydrolase, encoded by CPMLCC_00832.
- Beta alanylL alanine + H2O => D-Alanine + L-Alanine in the cytosol. Beta alanine L alanine dipeptidase, encoded by CPMLCC_00832.
- Beta alanyl beta alanine + H2O => 2 D-Alanine in the cytosol. Beta alanine beta alanine dipeptidase, encoded by CPMLCC_00832.
- Beta alanylL glycine + H2O => D-Alanine + Glycine in the cytosol. Beta alanine L glycine dipeptidase, encoded by CPMLCC_00832.
- Beta alanylL leucine + H2O => D-Alanine + L-Leucine in the cytosol. Beta alanine L leucine dipeptidase, encoded by CPMLCC_00832.
- Glycylglycine + H2O => 2 Glycine in the cytosol. Hydrolysis of glycylycine for uptake, encoded by CPMLCC_00155 or CPMLCC_00912.
- Glycylphenylalanine + H2O => Glycine + L-Phenylalanine in the cytosol. Hydrolysis of glycylphenylalanine (EC 3.4.11.2), encoded by CPMLCC_00155 or CPMLCC_00912.

Subsystem: Alternate Carbon and Nitrogen source, Dipeptide Metabolism